1965625.0 (lanl/friendlyNets): Pyrimidine metabolism
Organism: Olsenella sp. An290
37 reactions and 27 genes.
The model file names no subsystems; reactions are grouped by the subsystem or pathway that their identifiers have in BiGG, VMH, KEGG or MetaCyc, so a group may be only a fragment of its pathway.

1. ATP:CMP phosphotransferase (rxn00364_c0), EC 2.7.4.14, 2.7.4.25
   ATP + CMP + H+ <-> ADP + CDP  (cytosol)
   Genes: WP_087320007.1 or WP_204205464.1

2. 2'-Deoxycytidine diphosphate:oxidized-thioredoxin 2'-oxidoreductase (rxn06076_c0), EC 1.17.4.1
   CDP + trdrd -> H2O + dCDP + trdox  (cytosol)
   Genes: WP_087319761.1 or WP_087319758.1

3. ATP:dCMP phosphotransferase (rxn01219_c0), EC 2.7.4.14, 2.7.4.25
   dCMP + ATP + H+ <-> dCDP + ADP  (cytosol)
   Genes: WP_087320007.1 or WP_204205464.1

4. ATP:dCDP phosphotransferase (rxn01673_c0), EC 2.7.4.6
   ATP + dCDP -> ADP + dCTP  (cytosol)

5. NADPH:oxidized-thioredoxin oxidoreductase (rxn05289_c0), EC 1.6.4.5, 1.8.1.9
   NADPH + H+ + trdox <-> NADP + trdrd  (cytosol)
   Genes: WP_087320084.1

6. 2'-Deoxyuridine 5'-triphosphate:oxydized-thioredoxin 2'-oxidoreductase (rxn05235_c0), EC 1.17.4.2
   trdrd + CTP -> dCTP + trdox + H2O  (cytosol)
   Genes: WP_087322462.1

7. 2'-Deoxyuridine 5'-triphosphate:oxydized-thioredoxin 2'-oxidoreductase (rxn05236_c0), EC 1.17.4.2
   UTP + trdrd -> dUTP + H2O + trdox  (cytosol)
   Genes: WP_087322462.1

8. dUTP nucleotidohydrolase (rxn01519_c0), EC 3.6.1.19, 3.6.1.23
   H2O + dUTP -> PPi + 2 H+ + dUMP  (cytosol)
   Genes: WP_087320090.1

9. ATP:dUMP phosphotransferase (rxn01517_c0), EC 2.7.4.4, 2.7.4.9
   ATP + H+ + dUMP <-> dUDP + ADP  (cytosol)
   Genes: WP_087322520.1

10. 2'-Deoxyuridine 5'-monophosphate phosphohydrolase (rxn01521_c0), EC 3.1.3.5
   H2O + dUMP -> Deoxyuridine + Phosphate  (cytosol)
   Genes: WP_087319491.1

11. deoxyuridine:orthophosphate 2-deoxy-D-ribosyltransferase (rxn01799_c0), EC 2.4.2.1, 2.4.2.23, 2.4.2.3
   Phosphate + Deoxyuridine <-> Uracil + deoxyribose-1-phosphate  (cytosol)
   Genes: WP_087323154.1

12. UMP:diphosphate phospho-alpha-D-ribosyltransferase (rxn00711_c0), EC 2.4.2.9
   Uracil + PRPP -> PPi + H+ + UMP  (cytosol)
   Genes: WP_087320180.1 and WP_087321516.1

13. Uridine 5'-monophosphate phosphohydrolase (rxn00708_c0), EC 3.1.3.5
   H2O + UMP -> Uridine + Phosphate  (cytosol)
   Genes: WP_087319491.1

14. ATP:UMP phosphotransferase (rxn00119_c0), EC 2.7.4.14, 2.7.4.22, 2.7.4.4
   ATP + H+ + UMP <-> ADP + UDP  (cytosol)
   Genes: WP_087321461.1

15. 5,10-Methylenetetrahydrofolate:dUMP C-methyltransferase (rxn01520_c0), EC 2.1.1.45
   5-10-Methylenetetrahydrofolate + dUMP -> dTMP + Dihydrofolate  (cytosol)
   Genes: WP_087321303.1

16. Thymidylate 5'-phosphohydrolase (rxn01145_c0), EC 3.1.3.35, 3.1.3.5
   dTMP + H2O -> Thymidine + Phosphate  (cytosol)
   Genes: WP_087319491.1

17. ATP:dTMP phosphotransferase (rxn01513_c0), EC 2.7.4.12, 2.7.4.13, 2.7.4.9
   ATP + H+ + dTMP <-> ADP + dTDP  (cytosol)
   Genes: WP_087322520.1

18. ATP:dTDP phosphotransferase (rxn01512_c0), EC 2.7.4.6
   ATP + dTDP -> ADP + TTP  (cytosol)

19. 2'-Deoxyuridine 5'-diphosphate:oxidized-thioredoxin 2'-oxidoreductase (rxn06075_c0), EC 1.17.4.1
   UDP + trdrd -> H2O + dUDP + trdox  (cytosol)
   Genes: WP_087319761.1 or WP_087319758.1

20. ATP:CDP phosphotransferase (rxn00409_c0), EC 2.7.4.6
   ATP + CDP -> ADP + CTP  (cytosol)

21. CTP diphosphohydrolase (diphosphate-forming) (rxn00367_c0), EC 3.6.1.-, 3.6.1.65, 3.6.1.8
   H2O + CTP -> PPi + CMP + 2 H+  (cytosol)
   Genes: WP_087319487.1

22. 2'-Deoxycytidine 5'-monophosphate phosphohydrolase (rxn01218_c0), EC 3.1.3.-, 3.1.3.5
   H2O + dCMP -> Deoxycytidine + Phosphate  (cytosol)
   Genes: WP_087319491.1

23. dCMP aminohydrolase (rxn01217_c0), EC 3.5.4.12
   H2O + H+ + dCMP -> dUMP + NH3  (cytosol)
   Genes: WP_087320148.1

24. (S)-Dihydroorotate amidohydrolase (rxn01465_c0), EC 3.5.2.3
   S-Dihydroorotate + H2O <-> N-Carbamoyl-L-aspartate + H+  (cytosol)
   Genes: WP_087320175.1

25. Cytidine-5'-monophosphate phosphohydrolase (rxn00363_c0), EC 3.1.3.5, 3.1.3.91
   H2O + CMP -> Cytidine + Phosphate  (cytosol)
   Genes: WP_087319491.1

26. P1,P4-bis(5'-uridyl)-tetraphosphate uridylohydrolase (rxn00714_c0), EC 3.6.1.17
   UppppU + H2O -> UTP + H+ + UMP  (cytosol)
   Genes: WP_087321324.1

27. Uridine triphosphate pyrophosphohydrolase (rxn00463_c0), EC 3.6.1.19, 3.6.1.8
   H2O + UTP -> PPi + 2 H+ + UMP  (cytosol)
   Genes: WP_087319487.1

28. UTP:L-glutamine amido-ligase (ADP-forming) (rxn00412_c0), EC 6.3.4.2
   H2O + ATP + L-Glutamine + UTP -> ADP + Phosphate + L-Glutamate + CTP + 2 H+  (cytosol)
   Genes: WP_087321673.1

29. UTP:ammonia ligase(ADP-forming) (rxn00410_c0), EC 6.3.4.2
   ATP + NH3 + UTP -> ADP + Phosphate + CTP + 2 H+  (cytosol)
   Genes: WP_087321673.1

30. hydrogen-carbonate:L-glutamine amido-ligase (ADP-forming, carbamate-phosphorylating) (rxn00414_c0), EC 6.3.5.5
   H2O + 2 ATP + L-Glutamine + H2CO3 -> 2 ADP + Phosphate + L-Glutamate + 2 H+ + Carbamoylphosphate  (cytosol)
   Genes: WP_087320823.1 and WP_087320820.1

31. Carbamoyl-phosphate:L-aspartate carbamoyltransferase (rxn01018_c0), EC 2.1.3.2
   L-Aspartate + Carbamoylphosphate -> Phosphate + H+ + N-Carbamoyl-L-aspartate  (cytosol)
   Genes: WP_087320177.1

32. (S)-dihydroorotate:NAD+ oxidoreductase (rxn01361_c0), EC 1.3.1.14, 1.3.3.2
   NAD + S-Dihydroorotate <-> NADH + H+ + Orotate  (cytosol)
   Genes: WP_087320173.1 or WP_087320171.1

33. Orotidine-5'-phosphate:diphosphate phospho-alpha-D-ribosyl-transferase (rxn01362_c0), EC 2.4.2.10
   Orotate + PRPP -> PPi + H+ + Orotidylic acid  (cytosol)
   Genes: WP_087322135.1

34. orotidine-5'-phosphate carboxy-lyase (UMP-forming) (rxn00710_c0), EC 4.1.1.23
   Orotidylic acid + H+ -> UMP + CO2  (cytosol)
   Genes: WP_204205475.1

35. 5,6-Dihydrouracil amidohydrolase (rxn01626_c0), EC 3.5.2.2
   Hydrouracil + H2O -> 3-Ureidopropanoate + H+  (cytosol)
   Genes: WP_087321165.1

36. 5,6-Dihydrothymine amidohydrolase (rxn02190_c0), EC 3.5.2.2
   Dihydrothymine + H2O -> 3-Ureidoisobutyrate + H+  (cytosol)
   Genes: WP_087321165.1

37. ATP:UDP phosphotransferase (rxn00117_c0), EC 2.7.4.6
   ATP + UDP -> ADP + UTP  (cytosol)

Genes: WP_087320007.1, WP_204205464.1, WP_087319491.1, WP_087322462.1, WP_204205475.1, WP_087320148.1, WP_087322135.1, WP_087320175.1, WP_087319487.1, WP_087320180.1, WP_087321516.1, WP_087321673.1, WP_087320177.1, WP_087321324.1, WP_087320823.1, WP_087320820.1, WP_087320173.1, WP_087320171.1, WP_087322520.1, WP_087321165.1, WP_087319761.1, WP_087319758.1, WP_087321461.1, WP_087323154.1, WP_087320090.1, WP_087320084.1, WP_087321303.1